Biosynthesis of amino acids - Dehalococcoides mccartyi 195
KEGG pathway det01230
Organism: Dehalococcoides mccartyi 195 (Prokaryotes > Bacteria > Chloroflexota > Dehalococcoides)
Derived from the reference map by orthology, which does not show that the pathway is active here.
Class: Pathway map

This map presents a modular architecture of the biosynthesis pathways of twenty amino acids, which may be viewed as consisting of the core part and its extensions. The core part is the KEGG module for conversion of three-carbon compounds from glyceraldehyde-3P to pyruvate, together with the pathways around serine and glycine. This KEGG module is the most conserved one in the KEGG MODULE database and is found in almost all the completely sequenced genomes. The extensions are the pathways containing the reaction modules RM001, RM033, RM032, and RM002 for biosynthesis of branched-chain amino acids (left) and basic amino acids (bottom), and the pathways for biosynthesis of histidine and aromatic amino acids (top right). It is interesting to note that the so-called essential amino acids that cannot be synthesized in human and other organisms generally appear in these extensions. Furthermore, the bottom extension of basic amino acids appears to be most divergent containing multiple pathways for lysine biosynthesis and multiple gene sets for arginine biosynthesis.

## Valine/isoleucine biosynthesis, pyruvate => valine / 2-oxobutanoate => isoleucine (module M00019, complete in this genome)
1. Pyruvate => (S)-2-Acetolactate. (S)-2-Acetolactate + CO2 <=> 2 Pyruvate (R00226, EC 2.2.1.6). Catalysed by acetolactate synthase I/II/III large subunit: ilvB (DET0833); acetolactate synthase I/III small subunit: ilvN (DET0832).
2. (S)-2-Acetolactate <=> 3-Hydroxy-3-methyl-2-oxobutanoic acid (R05071, EC 1.1.1.86). Catalysed by ketol-acid reductoisomerase: ilvC (DET0831).
3. 3-Hydroxy-3-methyl-2-oxobutanoic acid => (R)-2,3-Dihydroxy-3-methylbutanoate. (R)-2,3-Dihydroxy-3-methylbutanoate + NADP+ <=> 3-Hydroxy-3-methyl-2-oxobutanoic acid + NADPH + H+ (R04440, EC 1.1.1.86). Catalysed by ketol-acid reductoisomerase: ilvC.
- Alternative to steps 2-3: (S)-2-Acetolactate => (R)-2,3-Dihydroxy-3-methylbutanoate. (R)-2,3-Dihydroxy-3-methylbutanoate + NADP+ <=> (S)-2-Acetolactate + NADPH + H+ (R04439, EC 1.1.1.86). Catalysed by ketol-acid reductoisomerase: ilvC.
4. (R)-2,3-Dihydroxy-3-methylbutanoate => 3-Methyl-2-oxobutanoic acid. (R)-2,3-Dihydroxy-3-methylbutanoate <=> 3-Methyl-2-oxobutanoic acid + H2O (R04441, EC 4.2.1.9). Catalysed by dihydroxy-acid dehydratase: ilvD (DET0834).
5. 3-Methyl-2-oxobutanoic acid <=> L-Valine. L-Valine + 2-Oxoglutarate <=> 3-Methyl-2-oxobutanoic acid + L-Glutamate (R01214, EC 2.6.1.42). Catalysed by branched-chain amino acid aminotransferase: ilvE (DET0009).
6. New starting compound: 2-Oxobutanoate => (S)-2-Aceto-2-hydroxybutanoate. Pyruvate + 2-Oxobutanoate <=> (S)-2-Aceto-2-hydroxybutanoate + CO2 (R08648, EC 2.2.1.6). Catalysed by acetolactate synthase I/II/III large subunit: ilvB; acetolactate synthase I/III small subunit: ilvN.
7. (S)-2-Aceto-2-hydroxybutanoate <=> (R)-3-Hydroxy-3-methyl-2-oxopentanoate (R05069, EC 1.1.1.86). Catalysed by ketol-acid reductoisomerase: ilvC.
8. (R)-3-Hydroxy-3-methyl-2-oxopentanoate => (R)-2,3-Dihydroxy-3-methylpentanoate. (R)-2,3-Dihydroxy-3-methylpentanoate + NADP+ <=> (R)-3-Hydroxy-3-methyl-2-oxopentanoate + NADPH + H+ (R05068, EC 1.1.1.86). Catalysed by ketol-acid reductoisomerase: ilvC.
9. (R)-2,3-Dihydroxy-3-methylpentanoate => (S)-3-Methyl-2-oxopentanoic acid. (R)-2,3-Dihydroxy-3-methylpentanoate <=> (S)-3-Methyl-2-oxopentanoic acid + H2O (R05070, EC 4.2.1.9). Catalysed by dihydroxy-acid dehydratase: ilvD.
10. (S)-3-Methyl-2-oxopentanoic acid <=> L-Isoleucine. L-Isoleucine + 2-Oxoglutarate <=> (S)-3-Methyl-2-oxopentanoic acid + L-Glutamate (R02199, EC 2.6.1.42). Catalysed by branched-chain amino acid aminotransferase: ilvE.

## Lysine biosynthesis, DAP aminotransferase pathway, aspartate => lysine (module M00527, complete in this genome)
1. L-Aspartate => 4-Phospho-L-aspartate. ATP + L-Aspartate <=> ADP + 4-Phospho-L-aspartate (R00480, EC 2.7.2.4). Catalysed by aspartate kinase: metL (DET1633).
2. 4-Phospho-L-aspartate => L-Aspartate 4-semialdehyde. L-Aspartate 4-semialdehyde + Orthophosphate + NADP+ <=> 4-Phospho-L-aspartate + NADPH + H+ (R02291, EC 1.2.1.11). Catalysed by aspartate-semialdehyde dehydrogenase: asd (DET0972).
3. L-Aspartate 4-semialdehyde => (2S,4S)-4-Hydroxy-2,3,4,5-tetrahydrodipicolinate. L-Aspartate 4-semialdehyde + Pyruvate <=> (2S,4S)-4-Hydroxy-2,3,4,5-tetrahydrodipicolinate + H2O (R10147, EC 4.3.3.7). Catalysed by 4-hydroxy-tetrahydrodipicolinate synthase: dapA (DET0973).
4. (2S,4S)-4-Hydroxy-2,3,4,5-tetrahydrodipicolinate => 2,3,4,5-Tetrahydrodipicolinate. 2,3,4,5-Tetrahydrodipicolinate + NAD+ + H2O <=> (2S,4S)-4-Hydroxy-2,3,4,5-tetrahydrodipicolinate + NADH + H+ (R04198, EC 1.17.1.8). Catalysed by 4-hydroxy-tetrahydrodipicolinate reductase: dapB (DET0971). Alternatively: 2,3,4,5-Tetrahydrodipicolinate + NADP+ + H2O <=> (2S,4S)-4-Hydroxy-2,3,4,5-tetrahydrodipicolinate + NADPH + H+ (R04199, EC 1.17.1.8). Catalysed by 4-hydroxy-tetrahydrodipicolinate reductase: dapB.
5. 2,3,4,5-Tetrahydrodipicolinate => LL-2,6-Diaminoheptanedioate. LL-2,6-Diaminoheptanedioate + 2-Oxoglutarate <=> 2,3,4,5-Tetrahydrodipicolinate + L-Glutamate + H2O (R07613, EC 2.6.1.83). Catalysed by LL-diaminopimelate aminotransferase: DET0739.
6. LL-2,6-Diaminoheptanedioate <=> meso-2,6-Diaminoheptanedioate (R02735, EC 5.1.1.7). Catalysed by diaminopimelate epimerase: dapF (DET0740).
7. meso-2,6-Diaminoheptanedioate => L-Lysine. meso-2,6-Diaminoheptanedioate <=> L-Lysine + CO2 (R00451, EC 4.1.1.20). Catalysed by diaminopimelate decarboxylase: lysA (DET0534).

## Tryptophan biosynthesis, chorismate => tryptophan (module M00023, complete in this genome)
1. Chorismate => Anthranilate. Chorismate + Ammonia <=> Anthranilate + Pyruvate + H2O (R00985, EC 4.1.3.27). Catalysed by anthranilate synthase component I: trpE (DET1481); anthranilate synthase component II: trpG (DET1482). Alternatively: Chorismate + L-Glutamine <=> Anthranilate + Pyruvate + L-Glutamate (R00986, EC 4.1.3.27). Catalysed by anthranilate synthase component I: trpE; anthranilate synthase component II: trpG.
2. Anthranilate => N-(5-Phospho-D-ribosyl)anthranilate. N-(5-Phospho-D-ribosyl)anthranilate + Diphosphate <=> Anthranilate + 5-Phospho-alpha-D-ribose 1-diphosphate (R01073, EC 2.4.2.18). Catalysed by anthranilate phosphoribosyltransferase: trpD-1 (DET0126), trpD-2 (DET1483).
3. N-(5-Phospho-D-ribosyl)anthranilate <=> 1-(2-Carboxyphenylamino)-1-deoxy-D-ribulose 5-phosphate (R03509, EC 5.3.1.24). Catalysed by phosphoribosylanthranilate isomerase: trpF (DET1485).
4. 1-(2-Carboxyphenylamino)-1-deoxy-D-ribulose 5-phosphate => Indoleglycerol phosphate. 1-(2-Carboxyphenylamino)-1-deoxy-D-ribulose 5-phosphate <=> Indoleglycerol phosphate + CO2 + H2O (R03508, EC 4.1.1.48). Catalysed by indole-3-glycerol phosphate synthase: trpC (DET1484).
5. Indoleglycerol phosphate => L-Tryptophan. L-Serine + Indoleglycerol phosphate <=> L-Tryptophan + D-Glyceraldehyde 3-phosphate + H2O (R02722, EC 4.2.1.20). Catalysed by tryptophan synthase alpha chain: trpA (DET1488); tryptophan synthase beta chain: trpB (DET1487); tryptophan synthase beta chain: DET1035.

## Ornithine biosynthesis, glutamate => ornithine (module M00028, complete in this genome)
1. L-Glutamate => N-Acetyl-L-glutamate. Acetyl-CoA + L-Glutamate <=> CoA + N-Acetyl-L-glutamate (R00259, EC 2.3.1.1). Catalysed by amino-acid N-acetyltransferase: DET0457; glutamate N-acetyltransferase / amino-acid N-acetyltransferase: argJ (DET1256).
2. N-Acetyl-L-glutamate => N-Acetyl-L-glutamate 5-phosphate. ATP + N-Acetyl-L-glutamate <=> ADP + N-Acetyl-L-glutamate 5-phosphate (R02649, EC 2.7.2.8). Catalysed by acetylglutamate kinase: argB (DET1257).
3. N-Acetyl-L-glutamate 5-phosphate => N-Acetyl-L-glutamate 5-semialdehyde. N-Acetyl-L-glutamate 5-semialdehyde + Orthophosphate + NADP+ <=> N-Acetyl-L-glutamate 5-phosphate + NADPH + H+ (R03443, EC 1.2.1.38). Catalysed by N-acetyl-gamma-glutamyl-phosphate reductase: argC (DET1626).
4. N-Acetyl-L-glutamate 5-semialdehyde => N-Acetylornithine. N-Acetylornithine + 2-Oxoglutarate <=> N-Acetyl-L-glutamate 5-semialdehyde + L-Glutamate (R02283, EC 2.6.1.11). Catalysed by acetylornithine/N-succinyldiaminopimelate aminotransferase: argD (DET1258).
5. N-Acetylornithine => L-Ornithine. N-Acetylornithine + L-Glutamate <=> L-Ornithine + N-Acetyl-L-glutamate (R02282, EC 2.3.1.35). Catalysed by glutamate N-acetyltransferase / amino-acid N-acetyltransferase: argJ.

## Pentose phosphate pathway, non-oxidative phase, fructose-6P => ribose-5P (module M00007, complete in this genome)
1. D-Fructose 6-phosphate + D-Glyceraldehyde 3-phosphate <=> D-Erythrose 4-phosphate + D-Xylulose 5-phosphate (R01067, EC 2.2.1.1). Catalysed by transketolase: tkt-1 (DET0644), tkt-2 (DET0678).
2. D-Erythrose 4-phosphate + D-Fructose 6-phosphate <=> Sedoheptulose 7-phosphate + D-Glyceraldehyde 3-phosphate. Sedoheptulose 7-phosphate + D-Glyceraldehyde 3-phosphate <=> D-Erythrose 4-phosphate + D-Fructose 6-phosphate (R08575, EC 2.2.1.2). Catalysed by transaldolase: DET1409.
3. Sedoheptulose 7-phosphate + D-Glyceraldehyde 3-phosphate <=> D-Ribose 5-phosphate + D-Xylulose 5-phosphate (R01641, EC 2.2.1.1). Catalysed by transketolase: tkt-1, tkt-2.
4. D-Xylulose 5-phosphate <=> D-Ribulose 5-phosphate. D-Ribulose 5-phosphate <=> D-Xylulose 5-phosphate (R01529, EC 5.1.3.1). Catalysed by ribulose-phosphate 3-epimerase: DET0642, DET0676.
5. D-Ribulose 5-phosphate <=> D-Ribose 5-phosphate. D-Ribose 5-phosphate <=> D-Ribulose 5-phosphate (R01056, EC 5.3.1.6). Catalysed by ribose 5-phosphate isomerase B: DET0643, DET0677.

## Proline biosynthesis, glutamate => proline (module M00015, complete in this genome)
1. L-Glutamate => L-Glutamyl 5-phosphate. ATP + L-Glutamate <=> ADP + L-Glutamyl 5-phosphate (R00239, EC 2.7.2.11). Catalysed by glutamate 5-kinase: proB (DET1282).
2. L-Glutamyl 5-phosphate => L-Glutamate 5-semialdehyde. L-Glutamate 5-semialdehyde + Orthophosphate + NADP+ <=> L-Glutamyl 5-phosphate + NADPH + H+ (R03313, EC 1.2.1.41). Catalysed by glutamate-5-semialdehyde dehydrogenase: proA (DET1288).
3. L-Glutamate 5-semialdehyde => (S)-1-Pyrroline-5-carboxylate. L-Glutamate 5-semialdehyde <=> (S)-1-Pyrroline-5-carboxylate + H2O (R03314). Non-enzymatic.
4. (S)-1-Pyrroline-5-carboxylate => L-Proline. L-Proline + NADP+ <=> (S)-1-Pyrroline-5-carboxylate + NADPH + H+ (R01251, EC 1.5.1.2). Catalysed by pyrroline-5-carboxylate reductase: proC (DET0193).

## Arginine biosynthesis, ornithine => arginine (module M00844, complete in this genome)
1. Carbamoyl phosphate + L-Ornithine => L-Citrulline. Carbamoyl phosphate + L-Ornithine <=> Orthophosphate + L-Citrulline (R01398, EC 2.1.3.3). Catalysed by ornithine carbamoyltransferase: argF (DET1394).
2. L-Citrulline + L-Aspartate => N-(L-Arginino)succinate. ATP + L-Citrulline + L-Aspartate <=> AMP + Diphosphate + N-(L-Arginino)succinate (R01954, EC 6.3.4.5). Catalysed by argininosuccinate synthase: argG (DET1260).
3. N-(L-Arginino)succinate => L-Arginine + Fumarate. N-(L-Arginino)succinate <=> Fumarate + L-Arginine (R01086, EC 4.3.2.1). Catalysed by argininosuccinate lyase: argH (DET1261).

## Cysteine biosynthesis, serine => cysteine (module M00021, complete in this genome)
1. L-Serine => O-Acetyl-L-serine. L-Serine + Acetyl-CoA <=> O-Acetyl-L-serine + CoA (R00586, EC 2.3.1.30). Catalysed by serine O-acetyltransferase: cysE (DET1588).
2. O-Acetyl-L-serine + Hydrogen sulfide => L-Cysteine. O-Acetyl-L-serine + Hydrogen sulfide <=> L-Cysteine + Acetate (R00897, EC 2.5.1.47). Catalysed by cysteine synthase: cysK (DET1135).

## Shikimate pathway, phosphoenolpyruvate + erythrose-4P => chorismate (module M00022, partly present)
1. Phosphoenolpyruvate + D-Erythrose 4-phosphate => 2-Dehydro-3-deoxy-D-arabino-heptonate 7-phosphate. Phosphoenolpyruvate + D-Erythrose 4-phosphate + H2O <=> 2-Dehydro-3-deoxy-D-arabino-heptonate 7-phosphate + Orthophosphate (R01826, EC 2.5.1.54). Catalysed by 3-deoxy-7-phosphoheptulonate synthase: DET0468, DET1486.
2. 2-Dehydro-3-deoxy-D-arabino-heptonate 7-phosphate => 3-Dehydroquinate. 2-Dehydro-3-deoxy-D-arabino-heptonate 7-phosphate <=> 3-Dehydroquinate + Orthophosphate (R03083, EC 4.2.3.4). Catalysed by 3-dehydroquinate synthase: DET0400, aroB (DET0467).
3. 3-Dehydroquinate => 3-Dehydroshikimate. 3-Dehydroquinate <=> 3-Dehydroshikimate + H2O (R03084, EC 4.2.1.10). Catalysed by 3-dehydroquinate dehydratase I: aroD (DET0466).
4. 3-Dehydroshikimate => Shikimate. Reaction R02413. No gene is listed for this step.
5. Shikimate => Shikimate 3-phosphate. ATP + Shikimate <=> ADP + Shikimate 3-phosphate (R02412, EC 2.7.1.71). Catalysed by shikimate kinase: aroK (DET0464).
6. Shikimate 3-phosphate => 5-O-(1-Carboxyvinyl)-3-phosphoshikimate. Phosphoenolpyruvate + Shikimate 3-phosphate <=> Orthophosphate + 5-O-(1-Carboxyvinyl)-3-phosphoshikimate (R03460, EC 2.5.1.19). Catalysed by 3-phosphoshikimate 1-carboxyvinyltransferase: aroA (DET0463).
7. 5-O-(1-Carboxyvinyl)-3-phosphoshikimate => Chorismate. 5-O-(1-Carboxyvinyl)-3-phosphoshikimate <=> Chorismate + Orthophosphate (R01714, EC 4.2.3.5). Catalysed by chorismate synthase: aroC (DET0462).

## Histidine biosynthesis, PRPP => histidine (module M00026, partly present)
1. 5-Phospho-alpha-D-ribose 1-diphosphate => 1-(5-Phospho-D-ribosyl)-ATP. 1-(5-Phospho-D-ribosyl)-ATP + Diphosphate <=> ATP + 5-Phospho-alpha-D-ribose 1-diphosphate (R01071, EC 2.4.2.17). Catalysed by ATP phosphoribosyltransferase: DET0845.
2. 1-(5-Phospho-D-ribosyl)-ATP => Phosphoribosyl-AMP. Reaction R04035. No gene is listed for this step.
3. Phosphoribosyl-AMP => 5-(5-Phospho-D-ribosylaminoformimino)-1-(5-phosphoribosyl)-imidazole-4-carboxamide. Phosphoribosyl-AMP + H2O <=> 5-(5-Phospho-D-ribosylaminoformimino)-1-(5-phosphoribosyl)-imidazole-4-carboxamide (R04037, EC 3.5.4.19). Catalysed by phosphoribosyl-AMP cyclohydrolase: hisI (DET1329).
4. 5-(5-Phospho-D-ribosylaminoformimino)-1-(5-phosphoribosyl)-imidazole-4-carboxamide <=> N-(5'-Phospho-D-1'-ribulosylformimino)-5-amino-1-(5''-phospho-D-ribosyl)-4-imidazolecarboxamide (R04640, EC 5.3.1.16). Catalysed by phosphoribosylformimino-5-aminoimidazole carboxamide ribotide isomerase: hisA (DET1331).
5. N-(5'-Phospho-D-1'-ribulosylformimino)-5-amino-1-(5''-phospho-D-ribosyl)-4-imidazolecarboxamide => D-erythro-1-(Imidazol-4-yl)glycerol 3-phosphate. N-(5'-Phospho-D-1'-ribulosylformimino)-5-amino-1-(5''-phospho-D-ribosyl)-4-imidazolecarboxamide + L-Glutamine <=> D-erythro-1-(Imidazol-4-yl)glycerol 3-phosphate + 1-(5'-Phosphoribosyl)-5-amino-4-imidazolecarboxamide + L-Glutamate (R04558, EC 4.3.2.10). Catalysed by imidazole glycerol-phosphate synthase subunit HisF: DET0960, hisF (DET1129); imidazole glycerol-phosphate synthase subunit HisH: hisH (DET1132).
6. D-erythro-1-(Imidazol-4-yl)glycerol 3-phosphate => 3-(Imidazol-4-yl)-2-oxopropyl phosphate. D-erythro-1-(Imidazol-4-yl)glycerol 3-phosphate <=> 3-(Imidazol-4-yl)-2-oxopropyl phosphate + H2O (R03457, EC 4.2.1.19). Catalysed by imidazoleglycerol-phosphate dehydratase: hisB (DET0842).
7. 3-(Imidazol-4-yl)-2-oxopropyl phosphate => L-Histidinol phosphate. L-Histidinol phosphate + 2-Oxoglutarate <=> 3-(Imidazol-4-yl)-2-oxopropyl phosphate + L-Glutamate (R03243, EC 2.6.1.9). Catalysed by histidinol-phosphate aminotransferase: DET0655, DET0689, hisC (DET0843).
8. L-Histidinol phosphate => L-Histidinol. Reaction R03013. No gene is listed for this step.
9. L-Histidinol => L-Histidinal. L-Histidinol + NAD+ <=> L-Histidinal + NADH + H+ (R03012, EC 1.1.1.23). Catalysed by histidinol dehydrogenase: hisD (DET0844).
10. L-Histidinal => L-Histidine. L-Histidinal + H2O + NAD+ <=> L-Histidine + NADH + H+ (R01163, EC 1.1.1.23). Catalysed by histidinol dehydrogenase: hisD.

## Glycolysis, core module involving three-carbon compounds (module M00002, partly present)
1. Glycerone phosphate <=> D-Glyceraldehyde 3-phosphate. D-Glyceraldehyde 3-phosphate <=> Glycerone phosphate (R01015, EC 5.3.1.1). Catalysed by triosephosphate isomerase (TIM): tpiA (DET0742).
2. D-Glyceraldehyde 3-phosphate <=> 3-Phospho-D-glyceroyl phosphate. D-Glyceraldehyde 3-phosphate + Orthophosphate + NAD+ <=> 3-Phospho-D-glyceroyl phosphate + NADH + H+ (R01061, EC 1.2.1.12). Catalysed by glyceraldehyde 3-phosphate dehydrogenase (phosphorylating): gap (DET0590).
3. 3-Phospho-D-glyceroyl phosphate <=> 3-Phospho-D-glycerate. ATP + 3-Phospho-D-glycerate <=> ADP + 3-Phospho-D-glyceroyl phosphate (R01512, EC 2.7.2.3). Catalysed by phosphoglycerate kinase: pgk (DET0744).
4. 3-Phospho-D-glycerate <=> 2-Phospho-D-glycerate. 2-Phospho-D-glycerate <=> 3-Phospho-D-glycerate (R01518, EC 5.4.2.12). Catalysed by 2,3-bisphosphoglycerate-independent phosphoglycerate mutase: DET0743, DET1635.
5. 2-Phospho-D-glycerate <=> Phosphoenolpyruvate. 2-Phospho-D-glycerate <=> Phosphoenolpyruvate + H2O (R00658, EC 4.2.1.11). Catalysed by enolase 1/2/3: eno (DET0593).
6. Phosphoenolpyruvate => Pyruvate. Reaction R00200. No gene is listed for this step.

## Threonine biosynthesis, aspartate => homoserine => threonine (module M00018, partly present)
1. L-Aspartate => 4-Phospho-L-aspartate. Reaction R00480 (metL), as in step 1 of module M00527.
2. 4-Phospho-L-aspartate => L-Aspartate 4-semialdehyde. Reaction R02291 (asd), as in step 2 of module M00527.
3. L-Aspartate 4-semialdehyde => L-Homoserine. L-Homoserine + NAD+ <=> L-Aspartate 4-semialdehyde + NADH + H+ (R01773, EC 1.1.1.3). Catalysed by homoserine dehydrogenase: metM (DET1206). Alternatively: L-Homoserine + NADP+ <=> L-Aspartate 4-semialdehyde + NADPH + H+ (R01775, EC 1.1.1.3). Catalysed by homoserine dehydrogenase: metM.
4. L-Homoserine => O-Phospho-L-homoserine. Reaction R01771. No gene is listed for this step.
5. O-Phospho-L-homoserine => L-Threonine. O-Phospho-L-homoserine + H2O <=> L-Threonine + Orthophosphate (R01466, EC 4.2.3.1). Catalysed by threonine synthase: thrC (DET1205).

## Tyrosine biosynthesis, chorismate => HPP => tyrosine (module M00025, partly present)
1. Chorismate <=> Prephenate (R01715, EC 5.4.99.5). Catalysed by chorismate mutase / prephenate dehydratase: tyrA (DET0461).
2. Prephenate => 3-(4-Hydroxyphenyl)pyruvate. Prephenate + NAD+ <=> 3-(4-Hydroxyphenyl)pyruvate + CO2 + NADH + H+ (R01728, EC 1.3.1.12). Catalysed by prephenate dehydrogenase: DET0460.
3. 3-(4-Hydroxyphenyl)pyruvate => L-Tyrosine. L-Tyrosine + 2-Oxoglutarate <=> 3-(4-Hydroxyphenyl)pyruvate + L-Glutamate (R00734, EC 2.6.1.9). Catalysed by histidinol-phosphate aminotransferase: DET0655, DET0689, hisC.

## Isoleucine biosynthesis, pyruvate => 2-oxobutanoate (module M00535, partly present)
1. Pyruvate => (R)-2-Methylmalate. Reaction R07399. No gene is listed for this step.
2. (R)-2-Methylmalate => 2-Methylmaleate. (R)-2-Methylmalate <=> 2-Methylmaleate + H2O (R03896, EC 4.2.1.35). Catalysed by 3-isopropylmalate/(R)-2-methylmalate dehydratase large subunit: DET0448, leuC (DET0828); 3-isopropylmalate/(R)-2-methylmalate dehydratase small subunit: DET0449, leuD (DET0827).
3. 2-Methylmaleate => D-erythro-3-Methylmalate. 2-Methylmaleate + H2O <=> D-erythro-3-Methylmalate (R03898, EC 4.2.1.35). Catalysed by 3-isopropylmalate/(R)-2-methylmalate dehydratase large subunit: DET0448, leuC; 3-isopropylmalate/(R)-2-methylmalate dehydratase small subunit: DET0449, leuD.
4. D-erythro-3-Methylmalate => 2-Oxobutanoate. 2-Oxobutanoate + CO2 + NADH + H+ <=> D-erythro-3-Methylmalate + NAD+ (R00994, EC 1.1.1.85). Catalysed by 3-isopropylmalate dehydrogenase: leuB (DET0826).

## Citrate cycle, first carbon oxidation, oxaloacetate => 2-oxoglutarate (module M00010, partly present)
1. Oxaloacetate + Acetyl-CoA => Citrate. Citrate + CoA <=> Acetyl-CoA + H2O + Oxaloacetate (R00351, EC 2.3.3.3). Catalysed by citrate (Re)-synthase: DET1614.
2. Citrate => Isocitrate. Reaction R01325 then R01900 or R01324. No gene is listed for this step.
3. Isocitrate => 2-Oxoglutarate. Isocitrate + NAD+ <=> 2-Oxoglutarate + CO2 + NADH + H+ (R00709, EC 1.1.1.41). Catalysed by isocitrate dehydrogenase (NAD+): DET0450.

## Further reactions
- N-Succinyl-2-L-amino-6-oxoheptanedioate => N-Succinyl-LL-2,6-diaminoheptanedioate. N-Succinyl-LL-2,6-diaminoheptanedioate + 2-Oxoglutarate <=> N-Succinyl-2-L-amino-6-oxoheptanedioate + L-Glutamate (R04475, EC 2.6.1.17). Catalysed by acetylornithine/N-succinyldiaminopimelate aminotransferase: argD.
- L-Methionine => S-Adenosyl-L-methionine. Orthophosphate + Diphosphate + S-Adenosyl-L-methionine <=> ATP + L-Methionine + H2O (R00177, EC 2.5.1.6). Catalysed by S-adenosylmethionine synthetase: metK-1 (DET0067), metK-2 (DET0512).
- D-Fructose 6-phosphate <=> D-Fructose 1,6-bisphosphate. ATP + D-Fructose 6-phosphate <=> ADP + D-Fructose 1,6-bisphosphate (R00756, EC 2.7.1.11). Catalysed by 6-phosphofructokinase 2: DET1346.
- D-Fructose 1,6-bisphosphate <=> D-Glyceraldehyde 3-phosphate. D-Fructose 1,6-bisphosphate <=> Glycerone phosphate + D-Glyceraldehyde 3-phosphate (R01068, EC 4.1.2.13). Catalysed by fructose 1,6-bisphosphate aldolase/phosphatase: DET1225.
- 3-Phospho-D-glycerate <=> 3-Phosphonooxypyruvate. 3-Phospho-D-glycerate + NAD+ <=> 3-Phosphonooxypyruvate + NADH + H+ (R01513, EC 1.1.1.95). Catalysed by D-3-phosphoglycerate dehydrogenase / 2-oxoglutarate reductase: serA (DET0599).
- Prephenate => Phenylpyruvate. Prephenate <=> Phenylpyruvate + H2O + CO2 (R01373, EC 4.2.1.51). Catalysed by prephenate dehydratase: pheA (DET1547); chorismate mutase / prephenate dehydratase: tyrA.
- Phenylpyruvate => L-Phenylalanine. L-Phenylalanine + 2-Oxoglutarate <=> Phenylpyruvate + L-Glutamate (R00694, EC 2.6.1.9). Catalysed by histidinol-phosphate aminotransferase: DET0655, DET0689, hisC.
- L-Arogenate => L-Phenylalanine. L-Arogenate <=> L-Phenylalanine + H2O + CO2 (R00691, EC 4.2.1.51). Catalysed by prephenate dehydratase: pheA; chorismate mutase / prephenate dehydratase: tyrA.
- D-Ribose 5-phosphate => 5-Phospho-alpha-D-ribose 1-diphosphate. ATP + D-Ribose 5-phosphate <=> AMP + 5-Phospho-alpha-D-ribose 1-diphosphate (R01049, EC 2.7.6.1). Catalysed by ribose-phosphate pyrophosphokinase: prs (DET0435).
- Pyruvate => Oxaloacetate. ATP + Pyruvate + HCO3- <=> ADP + Orthophosphate + Oxaloacetate (R00344, EC 6.4.1.1). Catalysed by pyruvate carboxylase subunit A: accC (DET0120); pyruvate carboxylase subunit B: oadA (DET0119).
- 3-Methyl-2-oxobutanoic acid => alpha-Isopropylmalate. alpha-Isopropylmalate + CoA <=> Acetyl-CoA + 3-Methyl-2-oxobutanoic acid + H2O (R01213, EC 2.3.3.13). Catalysed by 2-isopropylmalate synthase: DET0825, leuA (DET0830).
- alpha-Isopropylmalate => (2R,3S)-3-Isopropylmalate. (2R,3S)-3-Isopropylmalate <=> alpha-Isopropylmalate (R10170, EC 4.2.1.33). Catalysed by 3-isopropylmalate/(R)-2-methylmalate dehydratase large subunit: DET0448, leuC; 3-isopropylmalate/(R)-2-methylmalate dehydratase small subunit: DET0449, leuD.
- (2R,3S)-3-Isopropylmalate => 4-Methyl-2-oxopentanoate. (2R,3S)-3-Isopropylmalate + NAD+ <=> 4-Methyl-2-oxopentanoate + CO2 + NADH + H+ (R10052, EC 1.1.1.85). Catalysed by 3-isopropylmalate dehydrogenase: leuB.
- L-Glutamate => L-Glutamine. ATP + L-Glutamate + Ammonia <=> ADP + Orthophosphate + L-Glutamine (R00253, EC 6.3.1.2). Catalysed by glutamine synthetase: glnA (DET1123).
- L-Glutamine => L-Glutamate. 2 L-Glutamate + NADP+ <=> L-Glutamine + 2-Oxoglutarate + NADPH + H+ (R00114, EC 1.4.1.13). Catalysed by glutamate synthase (NADPH) small chain: gltA (DET0038).
- Glycine <=> L-Serine. 5,10-Methylenetetrahydrofolate + Glycine + H2O <=> Tetrahydrofolate + L-Serine (R00945, EC 2.1.2.1). Catalysed by glycine hydroxymethyltransferase: glyA (DET0436).
- (S)-1-Pyrroline-5-carboxylate => L-Proline. L-Proline + NAD+ <=> (S)-1-Pyrroline-5-carboxylate + NADH + H+ (R01248, EC 1.5.1.2). Catalysed by pyrroline-5-carboxylate reductase: proC.
- O-Phospho-L-serine => L-Cysteine. O-Phospho-L-serine + Hydrogen sulfide <=> L-Cysteine + Orthophosphate (R07274, EC 2.5.1.47). Catalysed by cysteine synthase: cysK.
- L-Histidinol => L-Histidine. L-Histidinol + 2 NAD+ + H2O <=> L-Histidine + 2 NADH + 2 H+ (R01158, EC 1.1.1.23). Catalysed by histidinol dehydrogenase: hisD.
- L-Leucine <=> 4-Methyl-2-oxopentanoate. L-Leucine + 2-Oxoglutarate <=> 4-Methyl-2-oxopentanoate + L-Glutamate (R01090, EC 2.6.1.42). Catalysed by branched-chain amino acid aminotransferase: ilvE.

## Modules complete in this genome
- Lysine biosynthesis, DAP aminotransferase pathway, aspartate => lysine (M00527)
- Valine/isoleucine biosynthesis, pyruvate => valine / 2-oxobutanoate => isoleucine (M00019)
- Cysteine biosynthesis, serine => cysteine (M00021)
- Tryptophan biosynthesis, chorismate => tryptophan (M00023)
- Ornithine biosynthesis, glutamate => ornithine (M00028)
- PRPP biosynthesis, ribose-5P => PRPP (M00005)
- Pentose phosphate pathway, non-oxidative phase, fructose-6P => ribose-5P (M00007)
- Proline biosynthesis, glutamate => proline (M00015)
- Leucine biosynthesis, 2-oxoisovalerate => 2-oxoisocaproate (M00432)
- Arginine biosynthesis, ornithine => arginine (M00844)
